54005.7 (emmamglass/ProbioticsAndWomensHealth): Valine, leucine and isoleucine degradation
Organism: Peptoniphilus harei
10 reactions and 5 genes.
The model file names no subsystems; reactions are grouped by the subsystem or pathway that their identifiers have in BiGG, VMH, KEGG or MetaCyc, so a group may be only a fragment of its pathway.
Gene identifiers with a prefix, such as dalk:DSCA_58830, appear to be sequence matches in KEGG and can belong to other species.

1. Isovaleryl-Coa Dehydrogenase (rxn27956_c), EC 1.3.8.4, 1.3.99.10, 1.3.99.3
   Isovaleryl-CoA + FAD <=> Dimethylacryloyl-CoA + FADH2  (cytosol)
   Genes: dalk:DSCA_58830

2. Enoyl-Coa Hydratase, 3-Hydroxyisovaleryl-Coa Forming (rxn35541_c), EC 4.2.1.17
   H2O + Dimethylacryloyl-CoA <=> 3-Hydroxyisovaleryl-CoA  (cytosol)
   Genes: pspg:AK823_06965

3. (S)-3-Hydroxyisobutyryl-CoA hydro-lyase (rxn02949_c), EC 4.2.1.17
   Methacrylyl-CoA + H2O <=> (S)-3-Hydroxyisobutyryl-CoA  (cytosol)
   Genes: pspg:AK823_06965

4. Unsaturated Acyl-Coa Hydratase (rxn37861_c), EC 4.2.1.17
   2-methyl-3-hydroxy-butyryl-CoA <=> Tiglyl-CoA + H2O  (cytosol)
   Genes: pspg:AK823_06965

5. 3-Hydroxy-2-methylpropanoate:NAD+ oxidoreductase (rxn35544_c), EC 1.1.1.31, 1.1.1.35
   (2R)-3-hydroxy-2-methylpropanoate + NAD <=> (2S)-2-methyl-3-oxopropanoate + NADH + H+  (cytosol)
   Genes: rhj:HZY79_16025

6. Valine Transaminase (rxn38055_c), EC 2.6.1.42, 2.6.1.6
   L-Valine + 2-Oxoglutarate <=> 3-Methyl-2-oxobutanoate + L-Glutamate  (cytosol)
   Genes: phar:NCTC13077_00224

7. Isoleucine Transaminase (rxn38053_c), EC 2.6.1.42
   L-Isoleucine + 2-Oxoglutarate <=> 3MOP + L-Glutamate  (cytosol)
   Genes: phar:NCTC13077_00224

8. BRANCHED-CHAINAMINOTRANSFERLEU-RXN (rxn38054_c), EC 2.6.1.42, 2.6.1.6, 2.6.1.67
   L-Leucine + 2-Oxoglutarate <=> 4MOP + L-Glutamate  (cytosol)
   Genes: phar:NCTC13077_00224

9. (S)-Methylmalonate semialdehyde:NAD+ oxidoreductase (rxn32720_c), EC 1.2.1.3
   3-Oxo-2-methylpropanoate + H2O + NAD <=> Methylmalonate + NADH + 2 H+  (cytosol)
   Genes: phar:NCTC13077_00186

10. (S)-3-Hydroxy-3-Methylglutaryl-Coa Hydro-Lyase (Trans-3-Methylglutaconyl-Coa-Forming) (rxn01504_c), EC 4.2.1.18
   HMG-CoA <=> 3-Methylglutaconyl-CoA + H2O  (cytosol)

Genes: dalk:DSCA_58830, pspg:AK823_06965, rhj:HZY79_16025, phar:NCTC13077_00224, phar:NCTC13077_00186